1262959.0 (lanl/friendlyNets): Fructose and mannose metabolism
Organism: Ruminococcus sp. CAG:488
9 reactions and 7 genes.
The model file names no subsystems; reactions are grouped by the subsystem or pathway that their identifiers have in BiGG, VMH, KEGG or MetaCyc, so a group may be only a fragment of its pathway.

1. ATP:D-allose 6-phosphotransferase (rxn02552_c0), EC 2.7.1.55
   D-Allose + ATP → D-Allose 6-phosphate + ADP  (cytosol)
   Genes: CDA20724.1

2. D-Fructose 1-phosphate D-glyceraldehyde-3-phosphate-lyase (rxn01870_c0), EC 4.1.2.13
   D-fructose-1-phosphate ⇌ D-Glyceraldehyde + Glycerone-phosphate  (cytosol)
   Genes: CDA20202.1

3. L-Rhamnulose-1-phosphate lactaldehyde-lyase (rxn01621_c0), EC 4.1.2.19
   L-Rhamnulose 1-phosphate ⇌ Glycerone-phosphate + L-Lactaldehyde  (cytosol)
   Genes: CDA18846.1

4. L-fucose aldose-ketose-isomerase (rxn02263_c0), EC 5.3.1.25, 5.3.1.3
   L-Fucose ⇌ L-Fuculose  (cytosol)
   Genes: CDA19093.1

5. ATP:L-fuculose 1-phosphotransferase (rxn02319_c0), EC 2.7.1.51
   L-Fuculose + ATP → L-Fuculose1-phosphate + ADP + H+  (cytosol)
   Genes: CDA19098.1

6. L-Rhamnose ketol-isomerase (rxn01761_c0), EC 5.3.1.14
   L-Rhamnose ⇌ L-Rhamnulose  (cytosol)
   Genes: CDA20047.1

7. L-Rhamnose ketol-isomerase (rxn15337_c0), EC 5.3.1.14
   beta-L-Rhamnose ⇌ L-Rhamnulose  (cytosol)
   Genes: CDA20047.1

8. L-Rhamnose ketol-isomerase (rxn15338_c0), EC 5.3.1.14
   alpha-L-Rhamnose ⇌ L-Rhamnulose  (cytosol)
   Genes: CDA20047.1

9. D-Mannose 6-phosphate 1,6-phosphomutase (rxn01329_c0), EC 5.4.2.8
   D-mannose-6-phosphate ⇌ D-Mannose1-phosphate  (cytosol)
   Genes: CDA19781.1

Genes: CDA19098.1, CDA20724.1, CDA20202.1, CDA19093.1, CDA20047.1, CDA18846.1, CDA19781.1